Peptidoglycan biosynthesis - Chlamydia trachomatis B/Jali20/OT
KEGG pathway ctj00550
Organism: Chlamydia trachomatis B/Jali20/OT (Prokaryotes > Bacteria > Chlamydiota > Chlamydia)
Projected from a reference pathway through KEGG orthologs, so not all of it need apply to this organism.
Class: Metabolism > Glycan biosynthesis and metabolism

## Reactions
UDP-N-acetyl-alpha-D-glucosamine => UDP-N-acetyl-3-(1-carboxyvinyl)-D-glucosamine. Phosphoenolpyruvate + UDP-N-acetyl-alpha-D-glucosamine <=> UDP-N-acetyl-3-(1-carboxyvinyl)-D-glucosamine + Orthophosphate (R00660, EC 2.5.1.7). Catalysed by UDP-N-acetylglucosamine 1-carboxyvinyltransferase: murA (JALI_4571).
UDP-N-acetyl-3-(1-carboxyvinyl)-D-glucosamine => UDP-N-acetylmuramate. UDP-N-acetylmuramate + NAD+ <=> UDP-N-acetyl-3-(1-carboxyvinyl)-D-glucosamine + NADH + H+ (R03191, EC 1.3.1.98). Catalysed by UDP-N-acetylmuramate dehydrogenase: murB (JALI_8391).
UDP-N-acetylmuramate => UDP-N-acetylmuramoyl-L-alanine. ATP + UDP-N-acetylmuramate + L-Alanine <=> ADP + Orthophosphate + UDP-N-acetylmuramoyl-L-alanine (R03193, EC 6.3.2.8). Catalysed by UDP-N-acetylmuramate--alanine ligase: murC (JALI_7671).
UDP-N-acetylmuramoyl-L-alanine => UDP-N-acetylmuramoyl-L-alanyl-D-glutamate. ATP + UDP-N-acetylmuramoyl-L-alanine + D-Glutamate <=> ADP + Orthophosphate + UDP-N-acetylmuramoyl-L-alanyl-D-glutamate (R02783, EC 6.3.2.9). Catalysed by UDP-N-acetylmuramoylalanine--D-glutamate ligase: murD (JALI_7631).
UDP-N-acetylmuramoyl-L-alanyl-gamma-D-glutamyl-L-lysine + D-Alanyl-D-alanine => UDPMurNAc(oyl-L-Ala-D-gamma-Glu-L-Lys-D-Ala-D-Ala). ATP + UDP-N-acetylmuramoyl-L-alanyl-gamma-D-glutamyl-L-lysine + D-Alanyl-D-alanine <=> ADP + Orthophosphate + UDPMurNAc(oyl-L-Ala-D-gamma-Glu-L-Lys-D-Ala-D-Ala) (R04573, EC 6.3.2.10). Catalysed by UDP-N-acetylmuramoyl-tripeptide--D-alanyl-D-alanine ligase: murF (JALI_7611).
UDPMurNAc(oyl-L-Ala-D-gamma-Glu-L-Lys-D-Ala-D-Ala) + di-trans,poly-cis-Undecaprenyl phosphate => MurAc(oyl-L-Ala-D-gamma-Glu-L-Lys-D-Ala-D-Ala)-diphospho-undecaprenol. UDPMurNAc(oyl-L-Ala-D-gamma-Glu-L-Lys-D-Ala-D-Ala) + di-trans,poly-cis-Undecaprenyl phosphate <=> UMP + MurAc(oyl-L-Ala-D-gamma-Glu-L-Lys-D-Ala-D-Ala)-diphospho-undecaprenol (R05629, EC 2.7.8.13). Catalysed by phospho-N-acetylmuramoyl-pentapeptide-transferase: mraY (JALI_7621).
MurAc(oyl-L-Ala-D-gamma-Glu-L-Lys-D-Ala-D-Ala)-diphospho-undecaprenol => Undecaprenyl-diphospho-N-acetylmuramoyl-(N-acetylglucosamine)-L-alanyl-gamma-D-glutamyl-L-lysyl-D-alanyl-D-alanine. MurAc(oyl-L-Ala-D-gamma-Glu-L-Lys-D-Ala-D-Ala)-diphospho-undecaprenol + UDP-N-acetyl-alpha-D-glucosamine <=> Undecaprenyl-diphospho-N-acetylmuramoyl-(N-acetylglucosamine)-L-alanyl-gamma-D-glutamyl-L-lysyl-D-alanyl-D-alanine + UDP (R05662, EC 2.4.1.227). Catalysed by UDP-N-acetylglucosamine--N-acetylmuramyl-(pentapeptide) pyrophosphoryl-undecaprenol N-acetylglucosamine transferase: murG (JALI_7661).
UDP-N-acetylmuramoyl-L-alanyl-D-glutamate => UDP-N-acetylmuramoyl-L-alanyl-gamma-D-glutamyl-meso-2,6-diaminopimelate. ATP + UDP-N-acetylmuramoyl-L-alanyl-D-glutamate + meso-2,6-Diaminoheptanedioate <=> ADP + Orthophosphate + UDP-N-acetylmuramoyl-L-alanyl-gamma-D-glutamyl-meso-2,6-diaminopimelate (R02788, EC 6.3.2.13). Catalysed by UDP-N-acetylmuramoyl-L-alanyl-D-glutamate--2,6-diaminopimelate ligase: murE (JALI_2641).
UDP-N-acetylmuramoyl-L-alanyl-gamma-D-glutamyl-meso-2,6-diaminopimelate + D-Alanyl-D-alanine => UDP-N-acetylmuramoyl-L-alanyl-D-glutamyl-6-carboxy-L-lysyl-D-alanyl-D-alanine. ATP + UDP-N-acetylmuramoyl-L-alanyl-gamma-D-glutamyl-meso-2,6-diaminopimelate + D-Alanyl-D-alanine <=> ADP + Orthophosphate + UDP-N-acetylmuramoyl-L-alanyl-D-glutamyl-6-carboxy-L-lysyl-D-alanyl-D-alanine (R04617, EC 6.3.2.10). Catalysed by UDP-N-acetylmuramoyl-tripeptide--D-alanyl-D-alanine ligase: murF.
UDP-N-acetylmuramoyl-L-alanyl-D-glutamyl-6-carboxy-L-lysyl-D-alanyl-D-alanine + di-trans,poly-cis-Undecaprenyl phosphate => Undecaprenyl-diphospho-N-acetylmuramoyl-L-alanyl-D-glutamyl-meso-2,6-diaminopimeloyl-D-alanyl-D-alanine. UDP-N-acetylmuramoyl-L-alanyl-D-glutamyl-6-carboxy-L-lysyl-D-alanyl-D-alanine + di-trans,poly-cis-Undecaprenyl phosphate <=> UMP + Undecaprenyl-diphospho-N-acetylmuramoyl-L-alanyl-D-glutamyl-meso-2,6-diaminopimeloyl-D-alanyl-D-alanine (R05630, EC 2.7.8.13). Catalysed by phospho-N-acetylmuramoyl-pentapeptide-transferase: mraY.
Undecaprenyl-diphospho-N-acetylmuramoyl-L-alanyl-D-glutamyl-meso-2,6-diaminopimeloyl-D-alanyl-D-alanine => Undecaprenyl-diphospho-N-acetylmuramoyl-(N-acetylglucosamine)-L-alanyl-D-glutamyl-meso-2,6-diaminopimeloyl-D-alanyl-D-alanine. Undecaprenyl-diphospho-N-acetylmuramoyl-L-alanyl-D-glutamyl-meso-2,6-diaminopimeloyl-D-alanyl-D-alanine + UDP-N-acetyl-alpha-D-glucosamine <=> Undecaprenyl-diphospho-N-acetylmuramoyl-(N-acetylglucosamine)-L-alanyl-D-glutamyl-meso-2,6-diaminopimeloyl-D-alanyl-D-alanine + UDP (R05032, EC 2.4.1.227). Catalysed by UDP-N-acetylglucosamine--N-acetylmuramyl-(pentapeptide) pyrophosphoryl-undecaprenol N-acetylglucosamine transferase: murG.
UDP-N-acetyl-3-(1-carboxyvinyl)-D-glucosamine => UDP-N-acetylmuramate. UDP-N-acetylmuramate + NADP+ <=> UDP-N-acetyl-3-(1-carboxyvinyl)-D-glucosamine + NADPH + H+ (R03192, EC 1.3.1.98). Catalysed by UDP-N-acetylmuramate dehydrogenase: murB.
D-Alanine <=> D-Alanyl-D-alanine. ATP + 2 D-Alanine <=> ADP + Orthophosphate + D-Alanyl-D-alanine (R01150, EC 6.3.2.4). Catalysed by D-alanine-D-alanine ligase: murC.
trans,trans-Farnesyl diphosphate => di-trans,poly-cis-Undecaprenyl diphosphate. trans,trans-Farnesyl diphosphate + 8 Isopentenyl diphosphate <=> di-trans,poly-cis-Undecaprenyl diphosphate + 8 Diphosphate (R06447, EC 2.5.1.31). Catalysed by undecaprenyl diphosphate synthase: uppS (JALI_4521).

## Other genes on the map
ftsW (JALI_7651): Cell division protein [K03588; EC 2.4.99.28]
JALI_7311: cell cycle protein [K05837; EC 2.4.99.28]
pbp (JALI_2651): penicillin-binding protein [K03587; EC 3.4.16.4]
dacC (JALI_5541): D-alanyl-D-alanine carboxypeptidase [K07258; EC 3.4.16.4]
